Valine, leucine, and isoleucine metabolism in Homo sapiens
Subsystem of HS_578T (SysBioChalmers/EnzymeConstrained_humanModels), a genome-scale metabolic model of Homo sapiens. It holds 39 reactions and 36 genes.

- AKG + valine -> 3-methyl-2-oxobutyrate + glutamate in the cytosol. HMR_3747 (EC 2.6.1.42), encoded by BCAT1.
- 3-methyl-2-oxobutyrate + H+ + NADH <-> NAD+ + 2-Hydroxy-Isovalerate in the cytosol. Formation of 2-Hydroxy-Isovalerate (EC 1.1.1.27), encoded by (LDHB and LDHA) or LDHB or LDHA or UEVLD. PMID 1429566.
- AKG + valine -> 3-methyl-2-oxobutyrate + glutamate in the mitochondria. HMR_3744 (EC 2.6.1.42), encoded by BCAT2. PMID 12234469, 12504794, 8938168, 9681479, 974100.
- 3-methyl-2-oxobutyrate + CoA + NAD+ -> CO2 + isobutyryl-CoA + NADH in the mitochondria. HMR_3748 (EC 1.2.1.25), encoded by BCKDHB and TMEM91 and BCKDHA.
- CoA + S-(2-methylpropanoyl)-dihydrolipoamide <-> dihydrolipoamide + isobutyryl-CoA in the mitochondria. HMR_6417 (EC 2.3.1.168), encoded by DBT. PMID 9665099, 2699399.
- isobutyryl-CoA + ubiquinone -> methacrylyl-CoA + ubiquinol in the mitochondria. HMR_3751 (EC 1.3.8.1, 1.3.99.12), encoded by ACADS or ACADSB. PMID 12855692, 6401712, 6874697, 3597357.
- H2O + methacrylyl-CoA -> 3-hydroxyisobutyryl-CoA in the mitochondria. HMR_3753 (EC 4.2.1.17), encoded by HADHA and EHHADH and ECHS1. PMID 10671535, 12467702.
- 3-hydroxyisobutyryl-CoA + H2O -> 3-hydroxyisobutyrate + CoA + H+ in the mitochondria. HMR_3755 (EC 3.1.2.4), encoded by HIBCH. PMID 11580916, 8188708.
- 3-hydroxyisobutyrate + NAD+ -> 2-methyl-3-oxopropanoate + H+ + NADH in the mitochondria. HMR_3757 (EC 1.1.1.31, 1.1.1.35), encoded by HSD17B10 or HIBADH or HADH. PMID 10329704, 10989433, 16466957, 16794601, 6773478, 8313870, 8687463.
- 2-methyl-3-oxopropanoate + CoA + NAD+ -> (R)-methylmalonyl-CoA + H+ + NADH in the mitochondria. HMR_3761 (EC 1.2.1.18), encoded by ALDH6A1. PMID 10989432, 2768248.
- (R)-methylmalonyl-CoA -> succinyl-CoA in the mitochondria. HMR_3215 (EC 5.4.99.2), encoded by MMUT. PMID 2453061, 6124211, 9285782.
- 2-methyl-3-oxopropanoate + CoA + NAD+ -> CO2 + NADH + propanoyl-CoA in the mitochondria. HMR_3795 (EC 1.2.1.27), encoded by ALDH6A1. PMID 10989432, 1527093, 2768248, 8120000.
- ATP + HCO3- + propanoyl-CoA -> ADP + H+ + methylmalonyl-CoA + Pi in the mitochondria. HMR_3208 (EC 6.4.1.3), encoded by PCCB and PCCA. PMID 2740237, 6765947.
- methylmalonyl-CoA -> (R)-methylmalonyl-CoA in the mitochondria. HMR_3213 (EC 5.1.99.1), encoded by MCEE. PMID 11481338, 2862845, 3071715, 13934211.
- propanoyl-CoA + ubiquinone -> acrylyl-CoA + ubiquinol in the mitochondria. HMR_3211 (EC 1.3.8.7), encoded by ACADM. PMID 10502673, 3597357, 4062874.
- AMP + H+ + propanoyl-CoA <-> CoA + propinol adenylate in the mitochondria. HMR_3796 (EC 6.2.1.1, 6.2.1.17), encoded by ACSS2. PMID 10843999, 1924964, 2009071, 2884217, 7341659.
- 2-methyl-3-oxopropanoate + H2O + NAD+ -> 2 H+ + methylmalonate + NADH in the mitochondria. HMR_3759 (EC 1.2.1.3, 1.2.3.1), encoded by ALDH3A2 or ALDH1B1 or AOX1 or ALDH9A1 or ALDH7A1. PMID 10947204, 10989432, 1527093, 16683190, 8120000, 8155713, 8634152, 9787093.
- CoA + H+ + methylmalonate -> (R)-methylmalonyl-CoA + H2O in the mitochondria. HMR_3763 (EC 3.1.2.17, 1.2.1.18), encoded by ALDH6A1. PMID 3071714, 6885824.
- 3-methyl-2-oxobutyrate + H+ + lipoamide -> CO2 + S-(2-methylpropanoyl)-dihydrolipoamide in the mitochondria. HMR_6416 (EC 1.2.4.4), encoded by BCKDHB and TMEM91 and BCKDHA. PMID 11839747, 12387880, 15576032.
- AKG + isoleucine -> 2-oxo-3-methylvalerate + glutamate in the cytosol. HMR_3777 (EC 2.6.1.42), encoded by BCAT1.
- 2-oxo-3-methylvalerate + H+ + NADH <-> NAD+ + 2-Hydroxy-3-Methyl-Valerate in the cytosol. Formation of 2-Hydroxy-3-Methyl-Valerate (EC 1.1.1.27), encoded by (LDHB and LDHA) or LDHB or LDHA or UEVLD. PMID 1429566.
- AKG + isoleucine -> 2-oxo-3-methylvalerate + glutamate in the mitochondria. HMR_3778 (EC 2.6.1.42), encoded by BCAT2. PMID 12234469, 12504794, 8938168, 9681479, 974100.
- 2-oxo-3-methylvalerate + H+ + lipoamide -> CO2 + S-(2-methylbutanoyl)-dihydrolipoamide in the mitochondria. HMR_6419 (EC 1.2.4.4), encoded by BCKDHB and TMEM91 and BCKDHA. PMID 11839747, 12387880, 15576032.
- CoA + S-(2-methylbutanoyl)-dihydrolipoamide -> 2-methylbutyryl-CoA + dihydrolipoamide in the mitochondria. HMR_6420 (EC 2.3.1.168), encoded by DBT. PMID 1943690.
- 2-methylbutyryl-CoA + ubiquinone <-> tiglyl-CoA + ubiquinol in the mitochondria. HMR_3783 (EC 1.3.8.1, 1.3.99.12), encoded by ACADS or ACADSB. PMID 6401712.
- H2O + tiglyl-CoA -> (S)-3-hydroxy-2-methylbutyryl-CoA in the mitochondria. HMR_3785 (EC 4.2.1.17), encoded by HADHA and EHHADH and ECHS1. PMID 10671535, 12467702.
- (S)-3-hydroxy-2-methylbutyryl-CoA + NAD+ <-> 2-methylacetoacetyl-CoA + H+ + NADH in the mitochondria. HMR_3823 (EC 1.1.1.178, 1.1.1.35), encoded by HSD17B10 or HADH. PMID 10329704, 7639524, 8687463.
- 2-methylacetoacetyl-CoA + CoA -> acetyl-CoA + propanoyl-CoA in the mitochondria. HMR_3206 (EC 2.3.1.16), encoded by HADHA and HADHB and ACAA2. PMID 10064897, 1121274, 15043762, 2575092, 6378901, 7958339.
- 2-oxo-3-methylvalerate + CoA + NAD+ -> 2-methylbutyryl-CoA + CO2 + NADH in the mitochondria. HMR_3780 (EC 1.2.1.25), encoded by BCKDHB and TMEM91 and BCKDHA.
- 2-methyl-3-oxopropanoate + H2O + NAD+ -> 2 H+ + methylmalonate + NADH in the cytosol. HMR_4797 (EC 1.2.1.3), encoded by ALDH3A2 or ALDH1B1 or ALDH9A1 or ALDH7A1. PMID 10947204, 10989432, 1527093, 16683190, 8120000, 8155713, 8634152, 9787093.
- AKG + leucine -> 4-methyl-2-oxopentanoate + glutamate in the cytosol. HMR_6923 (EC 2.6.1.42, 2.6.1.6), encoded by BCAT1.
- AKG + leucine -> 4-methyl-2-oxopentanoate + glutamate in the mitochondria. HMR_3765 (EC 2.6.1.42, 2.6.1.6), encoded by BCAT2. PMID 12234469, 12504794, 8938168, 9681479, 974100.
- 4-methyl-2-oxopentanoate + H+ + lipoamide -> CO2 + S-(3-methylbutanoyl)-dihydrolipoamide in the mitochondria. HMR_6421 (EC 1.2.4.4), encoded by BCKDHB and TMEM91 and BCKDHA. PMID 11839747, 12387880, 15576032.
- CoA + S-(3-methylbutanoyl)-dihydrolipoamide -> dihydrolipoamide + isovaleryl-CoA in the mitochondria. HMR_6422 (EC 2.3.1.168), encoded by DBT. PMID 1943690.
- 3-methylcrotonyl-CoA + ubiquinol <-> isovaleryl-CoA + ubiquinone in the mitochondria. HMR_3769 (EC 1.3.8.4), encoded by IVD. PMID 3597357, 9214289.
- 4-methyl-2-oxopentanoate + CoA + NAD+ -> CO2 + isovaleryl-CoA + NADH in the mitochondria. HMR_3767 (EC 1.2.1.25), encoded by BCKDHB and TMEM91 and BCKDHA.
- 3-methylcrotonyl-CoA + ATP + HCO3- -> 3-methylglutaconyl-CoA + ADP + H+ + Pi in the mitochondria. HMR_3773 (EC 6.4.1.4), encoded by MCCC1 and MCCC2. PMID 11401427.
- 3-methylglutaconyl-CoA + H2O <-> HMG-CoA in the mitochondria. HMR_3775 (EC 4.2.1.18), encoded by AUH. PMID 3071703.
- 2-methyl-3-oxopropanoate + H2O + O2 -> H+ + H2O2 + methylmalonate in the cytosol. HMR_3790 (EC 1.2.3.1), encoded by AOX1. PMID 11569919, 16143537.

Genes: HADHA, HADHB, ACAA2, PCCB, PCCA, ACADM, MCEE, MMUT, BCAT1, BCAT2, HSD17B10, HIBADH, HADH, ALDH6A1, ALDH3A2, ALDH1B1, ALDH9A1, ALDH7A1, DBT, BCKDHB, TMEM91, BCKDHA, ACADS, ACADSB, EHHADH, ECHS1, HIBCH, AOX1, IVD, MCCC1, MCCC2, AUH, ACSS2, LDHB, LDHA, UEVLD